# Pantothenate and CoA biosynthesis - Yersinia pestis KIM10+ (biovar Mediaevalis)
KEGG pathway ypk00770
Organism: Yersinia pestis KIM10+ (biovar Mediaevalis) (Prokaryotes > Bacteria > Enterobacteria > Yersinia)
Genes are placed on KEGG's reference pathway by orthology. The organism may not use every step.
Class: Metabolism > Metabolism of cofactors and vitamins

Pantothenate biosynthesis, valine/L-aspartate => pantothenate (module M00119, complete in this genome)
1) L-Valine <=> 3-Methyl-2-oxobutanoic acid. L-Valine + 2-Oxoglutarate <=> 3-Methyl-2-oxobutanoic acid + L-Glutamate (R01214, EC 2.6.1.42). Catalysed by branched-chain amino acid aminotransferase: ilvE (y0337).
2) 3-Methyl-2-oxobutanoic acid => 2-Dehydropantoate. 5,10-Methylenetetrahydrofolate + 3-Methyl-2-oxobutanoic acid + H2O <=> Tetrahydrofolate + 2-Dehydropantoate (R01226, EC 2.1.2.11). Catalysed by 3-methyl-2-oxobutanoate hydroxymethyltransferase: panB (y0786).
3) 2-Dehydropantoate <=> (R)-Pantoate. (R)-Pantoate + NADP+ <=> 2-Dehydropantoate + NADPH + H+ (R02472, EC 1.1.1.169). Catalysed by 2-dehydropantoate 2-reductase: apbA (y1014).
4) New starting compound: L-Aspartate => beta-Alanine. L-Aspartate <=> beta-Alanine + CO2 (R00489, EC 4.1.1.11). Catalysed by aspartate 1-decarboxylase: panD (y0784).
5) (R)-Pantoate + beta-Alanine => Pantothenate. ATP + (R)-Pantoate + beta-Alanine <=> AMP + Diphosphate + Pantothenate (R02473, EC 6.3.2.1). Catalysed by pantoate--beta-alanine ligase: panC (y0785).

Coenzyme A biosynthesis, pantothenate => CoA (module M00120, complete in this genome)
1) Pantothenate => D-4'-Phosphopantothenate. ATP + Pantothenate <=> ADP + D-4'-Phosphopantothenate (R03018, EC 2.7.1.33). Catalysed by type I pantothenate kinase: coaA (y0473).
2) D-4'-Phosphopantothenate => (R)-4'-Phosphopantothenoyl-L-cysteine. CTP + D-4'-Phosphopantothenate + L-Cysteine <=> CMP + Diphosphate + (R)-4'-Phosphopantothenoyl-L-cysteine (R04231, EC 6.3.2.5). Catalysed by phosphopantothenoylcysteine decarboxylase / phosphopantothenate---cysteine ligase: dfp (y0093).
3) (R)-4'-Phosphopantothenoyl-L-cysteine => Pantetheine 4'-phosphate. (R)-4'-Phosphopantothenoyl-L-cysteine <=> Pantetheine 4'-phosphate + CO2 (R03269, EC 4.1.1.36). Catalysed by phosphopantothenoylcysteine decarboxylase / phosphopantothenate---cysteine ligase: dfp.
4) Pantetheine 4'-phosphate <=> Dephospho-CoA. ATP + Pantetheine 4'-phosphate <=> Diphosphate + Dephospho-CoA (R03035, EC 2.7.7.3). Catalysed by pantetheine-phosphate adenylyltransferase: kdtB (y0088).
5) Dephospho-CoA => CoA. ATP + Dephospho-CoA <=> ADP + CoA (R00130, EC 2.7.1.24). Catalysed by dephospho-CoA kinase: y0757.

Further reactions
* Pantetheine 4'-phosphate <=> Dephospho-CoA. Dephospho-CoA + H2O <=> Pantetheine 4'-phosphate + AMP (R03036, EC 3.6.1.9). Catalysed by nucleoside triphosphate diphosphatase: mazG (y0812).
* CoA + Apo-[acyl-carrier protein] => Acyl-carrier protein + Adenosine 3',5'-bisphosphate. CoA + Apo-[acyl-carrier protein] <=> Adenosine 3',5'-bisphosphate + Acyl-carrier protein (R01625, EC 2.7.8.7). Catalysed by holo-[acyl-carrier protein] synthase: acpS (y1301); enterobactin synthetase component D / holo-[acyl-carrier protein] synthase: ybtD (y2584).
* Acyl-carrier protein => Pantetheine 4'-phosphate + Apo-[acyl-carrier protein]. Acyl-carrier protein + H2O <=> Pantetheine 4'-phosphate + Apo-[acyl-carrier protein] (R01623, EC 3.1.4.14). Catalysed by acyl carrier protein phosphodiesterase: y0989.
* Pyruvate => (S)-2-Acetolactate. (S)-2-Acetolactate + CO2 <=> 2 Pyruvate (R00226, EC 2.2.1.6). Catalysed by acetolactate synthase I/II/III large subunit: ilvG (y0336), ilvB (y2126), ilvI (y3640); acetolactate synthase I/III small subunit: ilvN (y2127), ilvH (y3639).
* (S)-2-Acetolactate => (R)-2,3-Dihydroxy-3-methylbutanoate. (R)-2,3-Dihydroxy-3-methylbutanoate + NADP+ <=> (S)-2-Acetolactate + NADPH + H+ (R04439, EC 1.1.1.86). Catalysed by ketol-acid reductoisomerase: ilvC (y0345).
* (R)-2,3-Dihydroxy-3-methylbutanoate => 3-Methyl-2-oxobutanoic acid. (R)-2,3-Dihydroxy-3-methylbutanoate <=> 3-Methyl-2-oxobutanoic acid + H2O (R04441, EC 4.2.1.9). Catalysed by dihydroxy-acid dehydratase: ilvD (y0338).
* Pantetheine => Pantetheine 4'-phosphate. ATP + Pantetheine <=> ADP + Pantetheine 4'-phosphate (R02971, EC 2.7.1.33). Catalysed by type I pantothenate kinase: coaA.
* N-((R)-Pantothenoyl)-L-cysteine => (R)-4'-Phosphopantothenoyl-L-cysteine. ATP + N-((R)-Pantothenoyl)-L-cysteine <=> ADP + (R)-4'-Phosphopantothenoyl-L-cysteine (R04391, EC 2.7.1.33). Catalysed by type I pantothenate kinase: coaA.

Other genes on the map
* /: holo-[acyl-carrier protein] synthase [EC:6.3.2.14 2.7.8.7]

Modules complete in this genome
* Valine/isoleucine biosynthesis, pyruvate => valine / 2-oxobutanoate => isoleucine (M00019)
* Pantothenate biosynthesis, valine/L-aspartate => pantothenate (M00119)
* Coenzyme A biosynthesis, pantothenate => CoA (M00120)
